Nucleotide Salvage Pathway in an organism or community that the file does not name
Subsystem of CS_bin_19_pep (JianfengLiu1/Biohydrogen_GEMs_iMeta), a genome-scale metabolic model of an organism or community that the file does not name. It holds 70 reactions and 28 genes.
The model file names no subsystems; reactions are grouped by the subsystem or pathway that their identifiers have in BiGG, VMH, KEGG or MetaCyc, so a group may be only a fragment of its pathway.

- 2',3'-Cyclic UMP + H2O → 3 UMP + H+ in the periplasm. 2',3'-cyclic-nucleotide phosphodiesterase (UMP) (periplasm) (EC 3.1.4.16), encoded by CS_bin_19_GM000413. Rhea 27878, 27879; KEGG R03538; MetaNetX MNXR94723.
- 3 UMP + H2O → Phosphate + Uridine in the periplasm. 3'-nucleotidase (UMP) (periplasm) (EC 3.1.3.6), encoded by CS_bin_19_GM000413. Rhea 27890, 27891; KEGG R01877; MetaNetX MNXR94932.
- 2',3'-Cyclic AMP + H2O → 3 AMP + H+ in the periplasm. 2',3'-cyclic-nucleotide phosphodiesterase (AMP) (periplasm) (EC 3.1.4.16), encoded by CS_bin_19_GM000413. Rhea 27886, 27887; KEGG R03537; MetaNetX MNXR94722.
- 3 AMP + H2O → Adenosine + Phosphate in the periplasm. 3'-nucleotidase (AMP) (periplasm) (EC 3.1.3.6), encoded by CS_bin_19_GM000413. Rhea 27898, 27899; KEGG R01562; MetaNetX MNXR94935.
- AMP + ATP ⇌ 2 ADP in the cytosol. Adenylate kinase (EC 2.7.4.3), encoded by CS_bin_19_GM001460. Rhea 12973, 12974; KEGG R00127; MetaNetX MNXR95450.
- AMP + GTP ⇌ ADP + GDP in the cytosol. Adentylate kinase (GTP) (EC 2.7.4.10, 2.7.4.4), encoded by CS_bin_19_GM000722 or CS_bin_19_GM001460. Rhea 29863, 29864; MetaNetX MNXR95452.
- 2 ATP + H+ → P1,P4-Bis(5'-adenosyl) tetraphosphate + Diphosphate in the cytosol. Ap4A synthetase (EC 2.7.7), encoded by CS_bin_19_GM001437. Rhea 34935, 34936; MetaNetX MNXR95858.
- P1,P4-Bis(5'-adenosyl) tetraphosphate + H2O → 2 ADP + 2 H+ in the cytosol. Ap4A hydrolase (EC 3.6.1.41), no gene assigned. Rhea 24252, 24253; KEGG R00125; MetaNetX MNXR95856.
- ATP + H2O + H+ → ITP + Ammonium in the cytosol. ATP amine hydrolysis (spontaneous) (EC 3.5.4.17, 3.5.4.18), spontaneous (no gene). Rhea 13037, 13038; KEGG R00088; MetaNetX MNXR96130.
- AMP + ITP ⇌ ADP + IDP in the cytosol. Adentylate kinase (ITP), encoded by CS_bin_19_GM001460. Rhea 29867, 29868; MetaNetX MNXR95453.
- H2O + ITP → H+ + IDP + Phosphate in the cytosol. Nucleoside-triphosphatase (ITP) (EC 3.6.1.5), encoded by CS_bin_19_GM001208. Rhea 28330, 28331; KEGG R00719; MetaNetX MNXR100892.
- H2O + ITP → H+ + IMP + Diphosphate in the cytosol. Nucleoside triphosphate pyrophosphorylase (itp) (EC 3.6.1.-, 3.6.1.8, 3.6.1.9), encoded by CS_bin_19_GM000754 or CS_bin_19_GM001204. Rhea 29399, 29400; KEGG R00720; MetaNetX MNXR102056.
- Cytosine + H2O + H+ → Ammonium + Uracil in the cytosol. Cytosine deaminase (EC 3.5.4.1), encoded by CS_bin_19_GM001192. Rhea 20605, 20606; KEGG R00974; MetaNetX MNXR96927.
- ATP + CMP ⇌ ADP + CDP in the cytosol. Cytidylate kinase (CMP) (EC 2.7.4.14, 2.7.4.25), encoded by CS_bin_19_GM001351. Rhea 11600, 11601; KEGG R00512; MetaNetX MNXR97047.
- CDP + Reduced thioredoxin → DCDP + H2O + Oxidized thioredoxin in the cytosol. Ribonucleoside-diphosphate reductase (CDP) (EC 1.17.4.1), encoded by CS_bin_19_GM001151. KEGG R02024; MetaNetX MNXR104064.
- ATP + DCMP ⇌ ADP + DCDP in the cytosol. Cytidylate kinase (dCMP) (EC 2.7.4.13, 2.7.4.14, 2.7.4.25), encoded by CS_bin_19_GM001351. Rhea 25094, 25095; KEGG R01665; MetaNetX MNXR97053.
- ATP + DCDP ⇌ ADP + DCTP in the cytosol. Nucleoside-diphosphate kinase (ATP:dCDP) (EC 2.7.4.6), no gene assigned. Rhea 27678, 27679; KEGG R02326; MetaNetX MNXR101939.
- DCTP + H2O + H+ → DUTP + Ammonium in the cytosol. DCTP deaminase (EC 3.5.4.13), encoded by CS_bin_19_GM001080. Rhea 22680, 22681; KEGG R02325; MetaNetX MNXR97201.
- DUTP + H2O → DUMP + H+ + Diphosphate in the cytosol. DUTP diphosphatase (EC 3.6.1.-, 3.6.1.23, 3.6.1.9), encoded by CS_bin_19_GM001246. Rhea 10248, 10249; KEGG R02100; MetaNetX MNXR97822.
- DUMP + H2O → Deoxyuridine + Phosphate in the cytosol. 5'-nucleotidase (dUMP) (EC 3.1.3.5, 3.1.3.89), encoded by CS_bin_19_GM000413 or CS_bin_19_GM000467 or CS_bin_19_GM000976. Rhea 29355, 29356; KEGG R02102; MetaNetX MNXR102028.
- ATP + Deoxyuridine → ADP + DUMP + H+ in the cytosol. Deoxyuridine kinase (ATP:Deoxyuridine) (EC 2.7.1.145, 2.7.1.21), encoded by CS_bin_19_GM000690. Rhea 28206, 28207; KEGG R02099; MetaNetX MNXR97817.
- DUMP + 5,10-Methylenetetrahydrofolate → 7,8-Dihydrofolate + DTMP in the cytosol. Thymidylate synthase (EC 2.1.1.45), encoded by CS_bin_19_GM001520. Rhea 12104, 12105; KEGG R02101; MetaNetX MNXR104889.
- ATP + DTMP ⇌ ADP + DTDP in the cytosol. DTMP kinase (EC 2.7.4.12, 2.7.4.13, 2.7.4.9), no gene assigned. Rhea 13517, 13518; KEGG R02094; MetaNetX MNXR97804.
- DTMP + H2O → Phosphate + Thymidine in the cytosol. 5'-nucleotidase (dTMP) (EC 3.1.3.35, 3.1.3.5, 3.1.3.89), encoded by CS_bin_19_GM000413 or CS_bin_19_GM000467 or CS_bin_19_GM000976. Rhea 11080, 11081; KEGG R01569; MetaNetX MNXR102035.
- ATP + Thymidine → ADP + DTMP + H+ in the cytosol. Thymidine kinase (ATP:thymidine) (EC 2.7.1.145, 2.7.1.21), encoded by CS_bin_19_GM000690. Rhea 19129, 19130; KEGG R01567; MetaNetX MNXR104885.
- Phosphate + Thymidine ⇌ 2-Deoxy-D-ribose 1-phosphate + Thymine in the cytosol. Thymidine phosphorylase (EC 2.4.2.2, 2.4.2.4), no gene assigned. Rhea 16037, 16038; KEGG R01570; MetaNetX MNXR104887.
- Deoxyguanosine + Phosphate ⇌ 2-Deoxy-D-ribose 1-phosphate + Guanine in the cytosol. Purine-nucleoside phosphorylase (Deoxyguanosine) (EC 2.4.2.1, 2.4.2.4), no gene assigned. Rhea 27738, 27739; KEGG R01969; MetaNetX MNXR103346.
- Guanine + 5-Phospho-alpha-D-ribose 1-diphosphate → GMP + Diphosphate in the cytosol. Guanine phosphoribosyltransferase (EC 2.4.2.22, 2.4.2.7, 2.4.2.8), encoded by CS_bin_19_GM001461. Rhea 25424, 25425; KEGG R01229; MetaNetX MNXR100409.
- ATP + GMP ⇌ ADP + GDP in the cytosol. Guanylate kinase (GMP:ATP) (EC 2.7.4.8), encoded by CS_bin_19_GM000722. Rhea 20780, 20781; KEGG R00332; MetaNetX MNXR100144.
- GMP + H2O → Guanosine + Phosphate in the cytosol. 5'-nucleotidase (GMP) (EC 3.1.3.5), encoded by CS_bin_19_GM000413 or CS_bin_19_GM000467 or CS_bin_19_GM000689. Rhea 27714, 27715; KEGG R01227; MetaNetX MNXR100381.
- ATP + DUMP ⇌ ADP + DUDP in the cytosol. Uridylate kinase (dUMP) (EC 2.7.4.13, 2.7.4.4, 2.7.4.9), encoded by CS_bin_19_GM001180 or CS_bin_19_GM001351. Rhea 30655, 30656; KEGG R02098; MetaNetX MNXR105160.
- DCTP + H2O → DCMP + H+ + Diphosphate in the cytosol. Nucleoside triphosphate pyrophosphorylase (dctp) (EC 3.6.1.12, 3.6.1.65, 3.6.1.9), encoded by CS_bin_19_GM000754. Rhea 22636, 22637; KEGG R01668; MetaNetX MNXR97203.
- DCMP + H2O → Deoxycytidine + Phosphate in the cytosol. 5'-nucleotidase (dCMP) (EC 3.1.3.5, 3.1.3.89), encoded by CS_bin_19_GM000413 or CS_bin_19_GM000467. Rhea 29363, 29364; KEGG R01664; MetaNetX MNXR102033.
- Deoxycytidine + H2O + H+ → Deoxyuridine + Ammonium in the cytosol. Deoxycytidine deaminase (EC 3.5.4.5), encoded by CS_bin_19_GM001080. Rhea 13433, 13434; KEGG R02485; MetaNetX MNXR97207.
- DATP + H2O + H+ → DITP(4-) + Ammonium in the cytosol. DATP amine hydrolysis (spontaneous), spontaneous (no gene). MetaNetX MNXR97174.
- DITP(4-) + H2O → DIMP C10H12N4O7P + H+ + Diphosphate in the cytosol. Nucleoside triphosphate pyrophosphorylase (ditp) (EC 3.6.1.-, 3.6.1.66), encoded by CS_bin_19_GM000754 or CS_bin_19_GM001204. Rhea 28342, 28343; KEGG R03531; MetaNetX MNXR102050.
- DIMP C10H12N4O7P + H2O → Deoxyinosine + Phosphate in the cytosol. 5'-nucleotidase (dIMP), encoded by CS_bin_19_GM000467. Rhea 29383, 29384; MetaNetX MNXR102031.
- GTP + H2O + H+ → Ammonium + XTP in the cytosol. GTP amine hydrolysis (spontaneous), spontaneous (no gene). MetaNetX MNXR100459.
- H2O + XTP → H+ + Diphosphate + Xanthosine 5'-phosphate in the cytosol. Nucleoside triphosphate pyrophosphorylase (xtp) (EC 3.6.1.-, 3.6.1.66), encoded by CS_bin_19_GM001204. Rhea 28610, 28611; KEGG R02720; MetaNetX MNXR102051.
- H2O + Hypoxanthine + NAD+ → H+ + NADH + Xanthine in the cytosol. Hypoxanthine dehydrogenase (EC 1.17.1.4), encoded by CS_bin_19_GM001537 and CS_bin_19_GM001538. Rhea 24670, 24671; KEGG R01768; MetaNetX MNXR100747.
- 5-Phospho-alpha-D-ribose 1-diphosphate + Xanthine → Diphosphate + Xanthosine 5'-phosphate in the cytosol. Xanthine phosphoribosyltransferase (EC 2.4.2.22, 2.4.2.8), encoded by CS_bin_19_GM001461. Rhea 10800, 10801; KEGG R02142; MetaNetX MNXR105243.
- Hypoxanthine + 5-Phospho-alpha-D-ribose 1-diphosphate → IMP + Diphosphate in the cytosol. Hypoxanthine phosphoribosyltransferase (Hypoxanthine) (EC 2.4.2.8), encoded by CS_bin_19_GM001461. Rhea 17973, 17974; KEGG R01132; MetaNetX MNXR100752.
- ATP + H+ + Nicotinate D-ribonucleotide ⇌ Deamino-NAD+ + Diphosphate in the cytosol. Nicotinate-nucleotide adenylyltransferase (EC 2.7.7.1, 2.7.7.18), no gene assigned. Rhea 22860, 22861; KEGG R03005; MetaNetX MNXR101978.
- H2O + UMP → Phosphate + Uridine in the periplasm. 5'-nucleotidase (UMP) (EC 3.1.3.5), encoded by CS_bin_19_GM000413. Rhea 29359, 29360; KEGG R00963; MetaNetX MNXR102032.
- CMP + H2O → Cytidine + Phosphate in the cytosol. 5'-nucleotidase (CMP) (EC 3.1.3.5, 3.1.3.91), encoded by CS_bin_19_GM000413 or CS_bin_19_GM000467 or CS_bin_19_GM000689. Rhea 29367, 29368; KEGG R00511; MetaNetX MNXR102034.
- ATP + Cytidine → ADP + CMP + H+ in the cytosol. ATP:cytidine 5'-phosphotransferase (EC 2.7.1.213, 2.7.1.48), encoded by CS_bin_19_GM000523 or CS_bin_19_GM000680. Rhea 24674, 24675; KEGG R00513; MetaNetX MNXR97041.
- Cytidine + GTP → CMP + GDP + H+ in the cytosol. Cytidine kinase (GTP) (EC 2.7.1.213, 2.7.1.48), encoded by CS_bin_19_GM000523 or CS_bin_19_GM000680. Rhea 28162, 28163; KEGG R00517; MetaNetX MNXR97042.
- AMP + H2O → Adenosine + Phosphate in the cytosol. 5'-nucleotidase (AMP) (EC 3.1.3.5), encoded by CS_bin_19_GM000413 or CS_bin_19_GM000467 or CS_bin_19_GM000689. Rhea 29375, 29376; KEGG R00183; MetaNetX MNXR102037.
- Adenosine + ATP → ADP + AMP + H+ in the cytosol. Adenosine kinase (EC 2.7.1.20, 2.7.1.74), encoded by CS_bin_19_GM000126 or CS_bin_19_GM001460. Rhea 20824, 20825; KEGG R00185; MetaNetX MNXR95456.
- GTP + H2O → GDP + H+ + Phosphate in the cytosol. Nucleoside-triphosphatase (GTP) (EC 3.6.1.15, 3.6.1.5, 3.6.5.1, 3.6.5.2, 3.6.5.3, 3.6.5.4, 3.6.5.5, 3.6.5.6), encoded by CS_bin_19_GM000059 or CS_bin_19_GM000843 or CS_bin_19_GM001208 or CS_bin_19_GM001546 or (CS_bin_19_GM000059 and CS_bin_19_GM001130 and CS_bin_19_GM001204). Rhea 19669, 19670; KEGG R00335; MetaNetX MNXR102043.
- CTP + H2O → CDP + H+ + Phosphate in the cytosol. Nucleoside-triphosphatase (CTP) (EC 3.6.1.15, 3.6.1.5), encoded by CS_bin_19_GM001204 or CS_bin_19_GM001208. Rhea 29387, 29388; KEGG R00569; MetaNetX MNXR102045.
- DGTP + H2O → DGMP + H+ + Diphosphate in the cytosol. Nucleoside triphosphate pyrophosphorylase (dgtp) (EC 3.6.1.-, 3.6.1.19, 3.6.1.9), encoded by CS_bin_19_GM000754. Rhea 28362, 28363; KEGG R01855; MetaNetX MNXR102049.
- ATP + DGMP ⇌ ADP + DGDP in the cytosol. Deoxyguanylate kinase (dGMP:ATP) (EC 2.7.4.12, 2.7.4.13, 2.7.4.8), encoded by CS_bin_19_GM000722. Rhea 12697, 12698; KEGG R02090; MetaNetX MNXR97320.
- DGMP + H2O → Deoxyguanosine + Phosphate in the cytosol. 5'-nucleotidase (dGMP) (EC 3.1.3.5, 3.1.3.89), encoded by CS_bin_19_GM000413 or CS_bin_19_GM000467. Rhea 29379, 29380; KEGG R01968; MetaNetX MNXR102038.
- GTP + H2O → GMP + H+ + Diphosphate in the cytosol. Nucleoside triphosphate pyrophosphorylase (gtp) (EC 3.6.1.-, 3.6.1.8, 3.6.1.9), encoded by CS_bin_19_GM000754. Rhea 29391, 29392; KEGG R00426; MetaNetX MNXR102052.
- CTP + H2O → CMP + H+ + Diphosphate in the cytosol. Nucleoside triphosphate pyrophosphorylase (ctp) (EC 3.6.1.65, 3.6.1.8, 3.6.1.9), encoded by CS_bin_19_GM000754. Rhea 27762, 27763; KEGG R00515; MetaNetX MNXR102053.
- DATP + H2O → DAMP + H+ + Diphosphate in the cytosol. Nucleoside triphosphate pyrophosphorylase (datp) (EC 3.6.1.19, 3.6.1.9), encoded by CS_bin_19_GM000754. Rhea 28334, 28335; MetaNetX MNXR97173.
- ATP + DAMP ⇌ ADP + DADP in the cytosol. Deoxyadenylate kinase (EC 2.7.4.11, 2.7.4.13, 2.7.4.3), encoded by CS_bin_19_GM001460. Rhea 23100, 23101; KEGG R01547; MetaNetX MNXR96117.
- DAMP + H2O → Deoxyadenosine + Phosphate in the cytosol. 5'-nucleotidase (dAMP) (EC 3.1.3.5, 3.1.3.89), encoded by CS_bin_19_GM000413 or CS_bin_19_GM000467. Rhea 29371, 29372; KEGG R02088; MetaNetX MNXR102036.
- ATP + H2O → AMP + H+ + Diphosphate in the cytosol. Nucleoside triphosphate pyrophosphorylase (atp) (EC 3.6.1.8, 3.6.1.9), encoded by CS_bin_19_GM000754. Rhea 14245, 14246; KEGG R00087; MetaNetX MNXR102054.
- DTTP + H2O → DTMP + H+ + Diphosphate in the cytosol. Nucleoside triphosphate pyrophosphorylase (dttp) (EC 3.6.1.19, 3.6.1.9), encoded by CS_bin_19_GM000754. Rhea 28534, 28535; KEGG R11323; MetaNetX MNXR97809.
- H+ + Phosphoenolpyruvate + UDP → Pyruvate + UTP in the cytosol. Pyruvate kinase(2) (EC 2.7.1.40), no gene assigned. KEGG R00659; MetaNetX MNXR103372.
- H2O + UTP → H+ + Diphosphate + UMP in the cytosol. Nucleoside triphosphate pyrophosphorylase (utp) (EC 3.6.1.8, 3.6.1.9), encoded by CS_bin_19_GM000754. Rhea 29395, 29396; KEGG R00662; MetaNetX MNXR102055.
- H2O + UMP → Phosphate + Uridine in the cytosol. 5'-nucleotidase (UMP) (EC 3.1.3.5), encoded by CS_bin_19_GM000413 or CS_bin_19_GM000467 or CS_bin_19_GM000689 or CS_bin_19_GM000976. Rhea 29359, 29360; KEGG R00963; MetaNetX MNXR102032.
- ATP + Uridine → ADP + H+ + UMP in the cytosol. Uridine kinase  ATPUridine (EC 2.7.1.213, 2.7.1.48), encoded by CS_bin_19_GM000523 or CS_bin_19_GM000680. Rhea 16825, 16826; KEGG R00964; MetaNetX MNXR105162.
- ATP + UMP ⇌ ADP + UDP in the cytosol. UMP kinase (EC 2.7.4.14, 2.7.4.22, 2.7.4.4), encoded by CS_bin_19_GM001180 or CS_bin_19_GM001351. Rhea 24400, 24401; KEGG R00158; MetaNetX MNXR105118.
- GTP + Uridine → GDP + H+ + UMP in the cytosol. Uridine kinase (GTP:Uridine) (EC 2.7.1.48), encoded by CS_bin_19_GM000523 or CS_bin_19_GM000680. Rhea 27650, 27651; KEGG R00968; MetaNetX MNXR105163.
- ADP + Reduced thioredoxin → DADP + H2O + Oxidized thioredoxin in the cytosol. Ribonucleoside-diphosphate reductase (ADP) (EC 1.17.4.1), encoded by CS_bin_19_GM001151. KEGG R02017; MetaNetX MNXR104060.
- GDP + Reduced thioredoxin → DGDP + H2O + Oxidized thioredoxin in the cytosol. Ribonucleoside-diphosphate reductase (GDP) (EC 1.17.4.1), encoded by CS_bin_19_GM001151. KEGG R02019; MetaNetX MNXR104062.
- Reduced thioredoxin + UDP → DUDP + H2O + Oxidized thioredoxin in the cytosol. Ribonucleoside-diphosphate reductase (UDP) (EC 1.17.4.1), encoded by CS_bin_19_GM001151. KEGG R02018; MetaNetX MNXR104066.